4-aminobutanoate degradation V in an organism or community that the file does not name
Subsystem of GCA_001077535.2 (dienerlab/2026_strain_course), a genome-scale metabolic model of an organism or community that the file does not name. It holds 16 reactions and 14 genes.

1. lactoyl-CoA:propanoate CoA-transferase, EC 2.8.3.1, 2.8.3.8
   Propionate + Lactoyl-CoA ⇌ H+ + L-Lactate + Propionyl-CoA  (cytosol)
   Genes: CP011968_1_2637 and CP011968_1_2638

2. Acetyl-CoA:propanoate CoA-transferase, EC 2.8.3.1, 2.8.3.8
   Acetyl-CoA + Propionate ⇌ Acetate + Propionyl-CoA  (cytosol)
   Genes: CP011968_1_2637 and CP011968_1_2638

3. Butanoyl-CoA:acetate CoA-transferase, EC 2.8.3.1, 2.8.3.8
   Acetate + Butyryl-CoA ⇌ Acetyl-CoA + Butyrate  (cytosol)
   Genes: CP011968_1_2637 and CP011968_1_2638

4. Acetoacetyl-CoA:acetate CoA-transferase, EC 2.8.3.1, 2.8.3.8
   Acetate + Acetoacetyl-CoA ⇌ Acetyl-CoA + Acetoacetate  (cytosol)
   Genes: CP011968_1_2637 and CP011968_1_2638

5. acetyl-CoA: 4-hydroxybutanoate CoA transferase, EC 2.8.3.-
   Acetyl-CoA + 4-Hydroxybutanoate → Acetate + 4-Hydroxybutyryl-CoA  (cytosol)
   Genes: CP011968_1_2290

6. rxn03798, EC 2.8.3.1, 2.8.3.8
   Acetate + Lactoyl-CoA ⇌ H+ + L-Lactate + Acetyl-CoA  (cytosol)
   Genes: CP011968_1_2637 and CP011968_1_2638

7. 3-hydroxy-5-oxohexanoyl-CoA:acetate CoA-transferase, EC 2.8.3.1, 2.8.3.8
   H+ + Acetyl-CoA + 3-Hydroxy-5-oxohexanoate ⇌ Acetate + 3-Hydroxy-5-oxohexanoyl-CoA  (cytosol)
   Genes: CP011968_1_2637 and CP011968_1_2638

8. Acyl-CoA:acetate CoA-transferase, EC 2.8.3.1, 2.8.3.8
   Acetate + Acyl-CoA → H+ + Acetyl-CoA + Alkanate  (cytosol)
   Genes: CP011968_1_2637 and CP011968_1_2638

9. Acetyl-CoA:hexanoate-CoA transferase, EC 2.8.3.1, 2.8.3.8
   Acetyl-CoA + Hexanoate ⇌ Acetate + Hexanoyl-CoA  (cytosol)
   Genes: CP011968_1_2637 and CP011968_1_2638

10. 4-hydroxybutanoyl-CoA hydro-lyase, EC 4.2.1.120
   4-Hydroxybutyryl-CoA → H2O + 3-Butenoyl-CoA  (cytosol)
   Genes: CP011968_1_2292

11. 4-hydroxybutanoyl-CoA dehydratase, EC 4.2.1.120
   4-Hydroxybutyryl-CoA → H2O + Crotonyl-CoA  (cytosol)
   Genes: CP011968_1_2292

12. Butyryl-CoA dehydrogenase (Etf complex), EC 1.3.1.109
   2 NADH + Crotonyl-CoA + 2 Oxidizedferredoxin → 2 NAD + Butyryl-CoA + 2 Reducedferredoxin  (cytosol)
   Genes: CP011968_1_1024 or CP011968_1_1025 or CP011968_1_1118 or CP011968_1_480 or CP011968_1_481 or CP011968_1_852 or CP011968_1_853

13. 4-Hydroxybutanoate:NAD+ oxidoreductase, EC 1.1.1.61
   NAD + 4-Hydroxybutanoate ⇌ H+ + NADH + 4-Oxobutanoate  (cytosol)
   Genes: CP011968_1_2289

14. 4-Aminobutanoate:2-oxoglutarate aminotransferase, EC 2.6.1.19
   2-Oxoglutarate + GABA ⇌ L-Glutamate + 4-Oxobutanoate  (cytosol)
   Genes: CP011968_1_2102

15. L-Glutamate:NAD+ oxidoreductase (deaminating), EC 1.4.1.2
   H2O + NAD + L-Glutamate ⇌ H+ + NH3 + NADH + 2-Oxoglutarate  (cytosol)
   Genes: CP011968_1_192

16. beta-alanine:2-oxoglutarate aminotransferase, EC 2.6.1.19
   2-Oxoglutarate + beta-Alanine ⇌ L-Glutamate + 3-Oxopropanoate  (cytosol)
   Genes: CP011968_1_2102